O-glycan degradation in Helicobacter pylori NQ1707
Subsystem of AGORA2 Helicobacter pylori NQ1707, a genome-scale metabolic model of Helicobacter pylori NQ1707, version 2.01. It holds 4 reactions and 1 gene.
Reactions are grouped by the subsystem they have in other AGORA2 strains.

1. GD1b synthase
   CMP-N-acetyl-beta-neuraminate(2-) + ganglioside GM1 <-> CMP + GD1b + H+  (cytoplasm)
   Genes: HPNQ1707_RS00035

2. GD2 synthase
   N-Acetyl-D-galactosaminyl-1,4-beta-N-acetylneuraminyl-2,3-alpha-D- galactosyl-1,4-beta-D-glucosylceramide + CMP-N-acetyl-beta-neuraminate(2-) <-> CMP + GD2 + H+  (cytoplasm)
   Genes: HPNQ1707_RS00035

3. GQ1 synthase
   CMP-N-acetyl-beta-neuraminate(2-) + GT1a <-> CMP + GQ1 + H+  (cytoplasm)
   Genes: HPNQ1707_RS00035

4. GT1b synthase
   CMP-N-acetyl-beta-neuraminate(2-) + N-acetylneuraminosyl-D-galactosyl-N-acetyl-D-galactosaminyl-(N-acetylneuraminosyl)-D-galactosyl-D-glucosylceramide dianion <-> CMP + GT1b + H+  (cytoplasm)
   Genes: HPNQ1707_RS00035